UDP-N-acetylmuramoyl-pentapeptide biosynthesis II (lysine-containing) in Citrobacter youngae
Subsystem of Citrobacter_youngae_Metacyc (JunGeng/Microbiota-D3), a genome-scale metabolic model of Citrobacter youngae. It holds 6 reactions and 7 genes.

reaction | equation | compartment | EC | gene rule | PMID
GLUTRACE-RXN: glutamate racemase | L-glutamate ⇌ D-glutamate | system | 5.1.1.3 | WP_124022002.1 | -
UDP-NACMURALA-GLU-LIG-RXN: UDP-N-acetylmuramoylalanine--D-glutamate ligase;UDP-N-acetylmuramoyl-L-alaninemdashD-glutamate ligase | ATP + UDP-N-acetyl-alpha-D-muramoyl-L-alanine + D-glutamate → ADP + H+ + phosphate + UDP-N-acetyl-alpha-D-muramoyl-L-alanyl-D-glutamate | system | 6.3.2.9 | WP_124021850.1 | -
DALADALALIG-RXN: D-alanine-D-alanine ligase;D-alaninemdashD-alanine ligase;D-alanine--D-alanine ligase;D-alanine:D-alanine ligase | ATP + 2 D-alanine → ADP + D-alanyl-D-alanine + H+ + phosphate | system | 6.3.2.4 | ddlA or WP_124021852.1 | -
UDPNACETYLGLUCOSAMENOLPYRTRANS-RXN: UDP-N-acetylglucosamine 1-carboxyvinyltransferase;UDP-N-acetylglucosamine enolpyruvyl transferase | phosphoenolpyruvate + UDP-N-acetyl-alpha-D-glucosamine → phosphate + UDP-N-acetyl-alpha-D-glucosamine-enolpyruvate | system | 2.5.1.7 | murA | -
UDPNACETYLMURAMATEDEHYDROG-RXN: UDP-N-acetylenolpyruvylglucosamine reductase;UDP-N-acetylenolpyruvoylglucosamine reductase | NADPH + H+ + UDP-N-acetyl-alpha-D-glucosamine-enolpyruvate → NADP+ + UDP-N-acetyl-alpha-D-muramate | system | 1.3.1.98 | WP_048214126.1 | -
UDP-NACMUR-ALA-LIG-RXN: UDP-N-acetylmuramatemdashL-alanine ligase;UDP-N-acetylmuramate--L-alanine ligase;UDP-N-acetylmuramoyl--L-alanine ligase | ATP + L-alanine + UDP-N-acetyl-alpha-D-muramate → ADP + UDP-N-acetyl-alpha-D-muramoyl-L-alanine + H+ + phosphate | system | 6.3.2.8 | WP_061067244.1 | -